38347.3 (emmamglass/PATHGENN): Valine, leucine and isoleucine biosynthesis
Organism: Leptospira interrogans serovar Hardjo-prajitno
18 reactions and 16 genes.
The model file names no subsystems; reactions are grouped by the subsystem or pathway that their identifiers have in BiGG, VMH, KEGG or MetaCyc, so a group may be only a fragment of its pathway.
Identifiers like lil:LA_2095 are KEGG genes, often of other species, which seem to stand in for this genome's matching genes.

- 3-Isopropylmalate <=> H2O + 2-Isopropylmaleate in the cytosol. Isopropylmalate Isomerase (EC 4.2.1.33), encoded by lil:LA_2095 or lil:LA_2096 or lkm:EFP84_14160.
- 2-Isopropylmalate <=> 2-Isopropylmaleate + H2O in the cytosol. Isopropylmalate Isomerase (EC 4.2.1.33), encoded by lil:LA_2095 or lil:LA_2096 or lkm:EFP84_14160.
- 2 Pyruvate + H+ => CO2 + (2S)-2-hydroxy-2-methyl-3-oxobutanoate in the cytosol. (S)-2-acetolactate pyruvate-lyase (carboxylating) (EC 2.2.1.6, 4.1.3.18), encoded by lil:LA_2570 or lic:LIC_12764 or lil:LA_2569 or rub:GBA63_11955.
- NADPH + H+ + (2S)-2-hydroxy-2-methyl-3-oxobutanoate <=> NADP + (2R)-2,3-dihydroxy-3-methylbutanoate in the cytosol. (R)-2,3-Dihydroxy-3-methylbutanoate:NADP+ oxidoreductase (isomerizing) (EC 1.1.1.86), encoded by lil:LA_4242.
- (2R)-2,3-dihydroxy-3-methylbutanoate => H2O + 3-Methyl-2-oxobutanoate in the cytosol. (R)-2,3-Dihydroxy-3-methylbutanoate hydro-lyase (EC 4.2.1.9), encoded by lic:LIC_11101.
- 3-Methyl-2-oxobutanoate + H2O + Acetyl-CoA => CoA + H+ + 2-Isopropylmalate in the cytosol. 2-Isopropylmalate Synthase (EC 2.3.3.13, 4.1.3.12), encoded by lic:LIC_10409 or lil:LA_2202.
- L-Valine + Pyruvate <=> L-Alanine + 3-Methyl-2-oxobutanoate in the cytosol. Valine--Pyruvate Aminotransferase (EC 2.6.1.66), encoded by lie:LIF_A2468 or lie:LIF_A3332 or lil:LA_0171.
- (2S)-2-hydroxy-2-methyl-3-oxobutanoate <=> 2-Oxo-3-hydroxyisovalerate in the cytosol. (S)-2-Acetolactate methylmutase (EC 1.1.1.86, 5.4.99.3), encoded by lil:LA_4242.
- NADP + 2,3-Dihydroxy-isovalerate <=> NADPH + H+ + 2-Oxo-3-hydroxyisovalerate in the cytosol. (R)-2,3-Dihydroxy-3-methylbutanoate:NADP+ oxidoreductase (EC 1.1.1.86), encoded by lil:LA_4242.
- 2,3-Dihydroxy-3-methylvalerate => H2O + 3MOP in the cytosol. Dihydroxy-Acid Dehydratase (EC 4.2.1.9), encoded by lic:LIC_11101.
- NADP + 2,3-Dihydroxy-3-methylvalerate <=> NADPH + H+ + (R)-3-Hydroxy-3-methyl-2-oxopentanoate in the cytosol. (R)-2,3-Dihydroxy-3-methylpentanoate:NADP+ oxidoreductase (EC 1.1.1.86), encoded by lil:LA_4242.
- 2-Aceto-2-hydroxybutanoate <=> (R)-3-Hydroxy-3-methyl-2-oxopentanoate in the cytosol. (S)-2-Aceto-2-hydroxybutanoate:NADP+ oxidoreductase (isomerizing) (EC 1.1.1.86, 5.4.99.3), encoded by lil:LA_4242.
- H2O + Pyruvate + Acetyl-CoA => CoA + H+ + D-Citramalate in the cytosol. (R)-citramalate synthase (EC 2.3.1.182), encoded by lic:LIC_11597.
- D-Citramalate <=> H2O + Citraconate in the cytosol. (R)-2-Methylmalate Hydro-Lyase (EC 4.2.1.35), encoded by lil:LA_2095 or lil:LA_2096 or lkm:EFP84_14160.
- Citraconate + H2O <=> D-erythro-3-Methylmalate in the cytosol. 2-methylmaleate hydratase, encoded by lil:LA_2095 or lil:LA_2096 or lkm:EFP84_14160.
- NAD + D-erythro-3-Methylmalate => NADH + CO2 + 2-Oxobutyrate in the cytosol. (2R,3S)-3-methylmalate:NAD+ oxidoreductase (EC 1.1.1.85), encoded by lis:LIL_11892.
- Pyruvate + H+ + 2-Oxobutyrate <=> CO2 + 2-Aceto-2-hydroxybutanoate in the cytosol. Acetolactate Synthase (EC 2.2.1.6), encoded by lil:LA_2570 or lic:LIC_12764 or lil:LA_2569 or rub:GBA63_11955.
- NAD + 3-Isopropylmalate <=> 2-isopropyl-3-oxosuccinate + NADH + H+ in the cytosol. (2R,3S)-3-isopropylmalate:NAD+ oxidoreductase (EC 1.1.1.85), encoded by lis:LIL_11892.